Pathway: Microbial metabolism in diverse environments - Burkholderia plantarii ATCC 43733 (part 2 of 3)
KEGG pathway bpla01120
Organism: Burkholderia plantarii ATCC 43733 (Prokaryotes > Bacteria > Betaproteobacteria > Burkholderia)
Derived from the reference map by orthology, which does not show that the pathway is active here.

Further reactions:
* Glutarate <=> Glutaryl-CoA. Glutarate + Succinyl-CoA <=> Glutaryl-CoA + Succinate (R13035, EC 2.8.3.-). Catalysed by glutaryl-CoA transferase: bpln_1g14780.
* Glutaryl-CoA <=> Crotonoyl-CoA. Glutaryl-CoA + Electron-transferring flavoprotein <=> Crotonoyl-CoA + Reduced electron-transferring flavoprotein + CO2 (R02488, EC 1.3.8.6). Catalysed by glutaryl-CoA dehydrogenase: bpln_1g06730.
* L-Lysine <=> D-Lysine (R00460, EC 5.1.1.10). Catalysed by amino-acid racemase: bpln_1g25790.
* D-Lysine <=> 6-Amino-2-oxohexanoate (R13034). Catalysed by D-lysine oxidase: bpln_2g08790.
* Delta1-Piperideine-2-carboxylate <=> L-Pipecolate. L-Pipecolate + NADP+ <=> Delta1-Piperideine-2-carboxylate + NADPH + H+ (R02203, EC 1.5.1.1, 1.5.1.21). Catalysed by delta1-piperideine-2-carboxylate reductase: bpln_2g04670; 1-piperideine-2-carboxylate/1-pyrroline-2-carboxylate reductase [NAD(P)H]: bpln_2g21410.
* L-2-Aminoadipate 6-semialdehyde <=> L-2-Aminoadipate (R13037). Catalysed by L-aminoadipate-semialdehyde dehydrogenase: bpln_2g05950, bpln_2g25420.
* trans-Cinnamate <=> cis-3-(3-Carboxyethenyl)-3,5-cyclohexadiene-1,2-diol. trans-Cinnamate + Oxygen + NADH + H+ <=> cis-3-(3-Carboxyethenyl)-3,5-cyclohexadiene-1,2-diol + NAD+ (R06783, EC 1.14.12.19). Catalysed by 3-phenylpropionate/trans-cinnamate dioxygenase ferredoxin reductase component: bpln_1g12650, bpln_2g13330, bpln_2g25110; 3-phenylpropionate/trans-cinnamate dioxygenase subunit alpha: bpln_1g12620; 3-phenylpropionate/trans-cinnamate dioxygenase ferredoxin component: bpln_1g12640, bpln_2g13310.
* cis-2,3-Dihydro-2,3-dihydroxybiphenyl <=> Biphenyl-2,3-diol. cis-2,3-Dihydro-2,3-dihydroxybiphenyl + NAD+ <=> Biphenyl-2,3-diol + NADH + H+ (R05239, EC 1.3.1.56). Catalysed by cis-2,3-dihydrobiphenyl-2,3-diol dehydrogenase: bpln_1g12660.
* cis-2,3-Dihydro-2,3-dihydroxy-4'-chlorobiphenyl <=> 2,3-Dihydroxy-4'-chlorobiphenyl. cis-2,3-Dihydro-2,3-dihydroxy-4'-chlorobiphenyl + NAD+ <=> 2,3-Dihydroxy-4'-chlorobiphenyl + NADH + H+ (R05241, EC 1.3.1.56). Catalysed by cis-2,3-dihydrobiphenyl-2,3-diol dehydrogenase: bpln_1g12660.
* Acetate <=> Acetyl-CoA. ATP + Acetate + CoA <=> AMP + Diphosphate + Acetyl-CoA (R00235, EC 6.2.1.1). Catalysed by acetyl-CoA synthetase: bpln_1g12960, bpln_1g26450, bpln_2g08890.
* 10-Formyltetrahydrofolate <=> 5,10-Methenyltetrahydrofolate. 5,10-Methenyltetrahydrofolate + H2O <=> 10-Formyltetrahydrofolate + H+ (R01655, EC 3.5.4.9). Catalysed by methylenetetrahydrofolate dehydrogenase (NADP+) / methenyltetrahydrofolate cyclohydrolase: bpln_1g25710.
* 5,10-Methenyltetrahydrofolate <=> 5,10-Methylenetetrahydrofolate. 5,10-Methylenetetrahydrofolate + NADP+ <=> 5,10-Methenyltetrahydrofolate + NADPH (R01220, EC 1.5.1.5). Catalysed by methylenetetrahydrofolate dehydrogenase (NADP+) / methenyltetrahydrofolate cyclohydrolase: bpln_1g25710.
* 5,10-Methylenetetrahydrofolate <=> 5-Methyltetrahydrofolate. 5-Methyltetrahydrofolate + NAD+ <=> 5,10-Methylenetetrahydrofolate + NADH + H+ (R07168, EC 1.5.1.54). Catalysed by methylenetetrahydrofolate reductase (NADH): bpln_1g01780.
* Cadaverine <=> 5-Aminopentanal. Cadaverine + 2-Oxoglutarate <=> 5-Aminopentanal + L-Glutamate (R12214, EC 2.6.1.82). Catalysed by putrescine aminotransferase: bpln_2g12750.
* (2R)-3-Sulfolactate <=> 3-Sulfopyruvate. (2R)-3-Sulfolactate + NAD+ <=> 3-Sulfopyruvate + NADH + H+ (R07136, EC 1.1.1.37). Catalysed by malate dehydrogenase: bpln_2g18990.
* D-Galactonate <=> 2-Dehydro-3-deoxy-D-galactonate. D-Galactonate <=> 2-Dehydro-3-deoxy-D-galactonate + H2O (R03033, EC 4.2.1.6). Catalysed by galactonate dehydratase: bpln_1g30930.
* 3-Oxopropanoate <=> Acetyl-CoA. 3-Oxopropanoate + CoA + NAD+ <=> Acetyl-CoA + CO2 + NADH + H+ (R00705, EC 1.2.1.18, 1.2.1.27). Catalysed by malonate-semialdehyde dehydrogenase (acetylating) / methylmalonate-semialdehyde dehydrogenase: bpln_1g11020, bpln_2g08900, bpln_2g20750.
* 3-Oxopropanoate <=> Acetyl-CoA. 3-Oxopropanoate + CoA + NADP+ <=> Acetyl-CoA + CO2 + NADPH + H+ (R00706, EC 1.2.1.18). Catalysed by malonate-semialdehyde dehydrogenase (acetylating) / methylmalonate-semialdehyde dehydrogenase: bpln_1g11020, bpln_2g08900, bpln_2g20750.
* (S)-Malate <=> Pyruvate + CO2. (S)-Malate + NADP+ <=> Pyruvate + CO2 + NADPH + H+ (R00216, EC 1.1.1.40). Catalysed by malate dehydrogenase (oxaloacetate-decarboxylating)(NADP+): bpln_1g02170, bpln_1g05000, bpln_2g10330.
* N(alpha)-Acetyl-L-2,4-diaminobutyrate <=> L-2,4-Diaminobutanoate. N(alpha)-Acetyl-L-2,4-diaminobutyrate + H2O <=> L-2,4-Diaminobutanoate + Acetate (R09801, EC 3.5.1.125). Catalysed by N2-acetyl-L-2,4-diaminobutanoate deacetylase: bpln_1g19430.
* Phthalate <=> cis-4,5-Dihydroxycyclohexa-1(6),2-diene-1,2-dicarboxylate. Phthalate + Oxygen + NADH + H+ <=> cis-4,5-Dihydroxycyclohexa-1(6),2-diene-1,2-dicarboxylate + NAD+ (R03630, EC 1.14.12.7). Catalysed by phthalate 4,5-dioxygenase: bpln_1p1370.
* Thiosulfate <=> Sulfate. Thiosulfate + 5 H2O + 8 Ferricytochrome c <=> 2 Sulfate + 8 Ferrocytochrome c + 10 H+ (R10151). Catalysed by sulfane dehydrogenase subunit SoxC: bpln_2g16580.
* Acetaldehyde <=> Acetate. Acetaldehyde + NAD+ + H2O <=> Acetate + NADH + H+ (R00710, EC 1.2.1.3). Catalysed by aldehyde dehydrogenase (NAD+): bpln_1g28420, bpln_2g16870, bpln_2g26180.
* Acetaldehyde <=> Acetate. Acetaldehyde + NADP+ + H2O <=> Acetate + NADPH + H+ (R00711, EC 1.2.1.-). Catalysed by aldehyde dehydrogenase: bpln_1g00910.
* Glycolaldehyde <=> Glycolate. Glycolaldehyde + NAD+ + H2O <=> Glycolate + NADH + H+ (R01333, EC 1.2.1.21). Catalysed by lactaldehyde dehydrogenase / glycolaldehyde dehydrogenase: bpln_2g07760.
* Glycolate <=> Glyoxylate. Glycolate + NADP+ <=> Glyoxylate + NADPH + H+ (R00465, EC 1.1.1.79). Catalysed by glyoxylate/hydroxypyruvate/2-ketogluconate reductase: bpln_1g09270, bpln_1g19890; glyoxylate/hydroxypyruvate reductase: bpln_1g33340, bpln_2g17000.
* Glycolate <=> Glyoxylate. Glycolate + Oxygen <=> Glyoxylate + Hydrogen peroxide (R00475, EC 1.1.3.15). Catalysed by glycolate dehydrogenase FAD-linked subunit: bpln_1g05930; glycolate dehydrogenase FAD-binding subunit: bpln_1g05920; glycolate dehydrogenase iron-sulfur subunit: bpln_1g05910.
* Glycolate <=> Glyoxylate. Glycolate + Acceptor <=> Glyoxylate + Reduced acceptor (R00476, EC 1.1.99.14). Catalysed by glycolate dehydrogenase FAD-linked subunit: bpln_1g05930; glycolate dehydrogenase FAD-binding subunit: bpln_1g05920; glycolate dehydrogenase iron-sulfur subunit: bpln_1g05910.
* Succinate <=> Succinyl-CoA. Succinyl-CoA + Acetate <=> Acetyl-CoA + Succinate (R10343, EC 2.8.3.18). Catalysed by succinyl-CoA:acetate CoA-transferase: bpln_2g17450.
* Fumarate + Acetoacetate <=> 4-Fumarylacetoacetate. Acetoacetate + Fumarate <=> 4-Fumarylacetoacetate + H2O (R01364, EC 3.7.1.2). Catalysed by fumarylacetoacetase: bpln_2g25220; fumarylacetoacetate (FAA) hydrolase: bpln_1g33020.
* (S)-Malate <=> Glyoxylate. (S)-Malate + CoA <=> Acetyl-CoA + H2O + Glyoxylate (R00472, EC 2.3.3.9). Catalysed by malate synthase: bpln_2g19680.
* Pyruvate <=> Phosphoenolpyruvate. ATP + Pyruvate <=> ADP + Phosphoenolpyruvate (R00200, EC 2.7.1.40). Catalysed by pyruvate kinase: bpln_1g30230.
* Phosphoenolpyruvate <=> 3-Phosphonopyruvate (R00661, EC 5.4.2.9). Catalysed by phosphoenolpyruvate phosphomutase: bpln_2g12610.
* 3-Phosphonopyruvate <=> Phosphonoacetaldehyde. 3-Phosphonopyruvate <=> Phosphonoacetaldehyde + CO2 (R04053, EC 4.1.1.82). Catalysed by phosphonopyruvate decarboxylase: bpln_2g12600.
* Phosphonoacetaldehyde <=> Acetaldehyde. Phosphonoacetaldehyde + H2O <=> Acetaldehyde + Orthophosphate (R00747, EC 3.11.1.1). Catalysed by phosphonoacetaldehyde hydrolase: bpln_2g26970.
* Phosphonoacetate <=> Acetate. Phosphonoacetate + H2O <=> Acetate + Orthophosphate (R00318, EC 3.11.1.2). Catalysed by phosphonoacetate hydrolase: bpln_2g05410.
* Pyruvate <=> Acetyl-CoA. Pyruvate + CoA + NAD+ <=> Acetyl-CoA + CO2 + NADH + H+ (R00209, EC 1.2.1.104). Catalysed by pyruvate dehydrogenase E1 component: bpln_1g10480, bpln_1g25680, bpln_2g09020; dihydrolipoyl dehydrogenase: bpln_1g15900, bpln_1g25660, bpln_2g02850; pyruvate dehydrogenase E2 component (dihydrolipoyllysine-residue acetyltransferase): bpln_1g21770, bpln_1g25670.
* Pyruvate + Succinate semialdehyde <=> 2,4-Dihydroxyhept-2-enedioate. Succinate semialdehyde + Pyruvate <=> 2,4-Dihydroxyhept-2-enedioate (R01647, EC 4.1.2.52). Catalysed by 4-hydroxy-2-oxoheptanedioate aldolase: bpln_2g11950.
* Succinate semialdehyde <=> Succinate. Succinate semialdehyde + NAD+ + H2O <=> Succinate + NADH + H+ (R00713, EC 1.2.1.16, 1.2.1.24). Catalysed by succinate-semialdehyde dehydrogenase / glutarate-semialdehyde dehydrogenase: bpln_1g26190, bpln_2g04530, bpln_2g17020, bpln_2g29080; succinate-semialdehyde dehydrogenase: bpln_2g07270.
* Succinate semialdehyde <=> Succinate. Succinate semialdehyde + NADP+ + H2O <=> Succinate + NADPH + H+ (R00714, EC 1.2.1.16, 1.2.1.79). Catalysed by succinate-semialdehyde dehydrogenase / glutarate-semialdehyde dehydrogenase: bpln_1g26190, bpln_2g04530, bpln_2g17020, bpln_2g29080; succinate-semialdehyde dehydrogenase: bpln_2g07270.
* (S)-3-Hydroxybutanoyl-CoA <=> Acetoacetyl-CoA. (S)-3-Hydroxybutanoyl-CoA + NADP+ <=> Acetoacetyl-CoA + NADPH + H+ (R01976, EC 1.1.1.157). Catalysed by 3-hydroxybutyryl-CoA dehydrogenase: bpln_2g19660.
* 4-Methylcatechol <=> 3-Methyl-cis,cis-hexadienedioate. 4-Methylcatechol + Oxygen <=> 3-Methyl-cis,cis-hexadienedioate (R05299, EC 1.13.11.1). Catalysed by catechol 1,2-dioxygenase: bpln_2g21160.
* 3-Methyl-cis,cis-hexadienedioate <=> 3-Methylmuconolactone (R09229, EC 5.5.1.1). Catalysed by muconate cycloisomerase: bpln_2g21180.
* Oxaloacetate <=> Phosphoenolpyruvate. GTP + Oxaloacetate <=> GDP + Phosphoenolpyruvate + CO2 (R00431, EC 4.1.1.32). Catalysed by phosphoenolpyruvate carboxykinase (GTP): bpln_1g11540.
* Oxaloacetate <=> Phosphoenolpyruvate. ITP + Oxaloacetate <=> IDP + Phosphoenolpyruvate + CO2 (R00726, EC 4.1.1.32). Catalysed by phosphoenolpyruvate carboxykinase (GTP): bpln_1g11540.
* L-Glutamate <=> L-Glutamine. 2 L-Glutamate + NADP+ <=> L-Glutamine + 2-Oxoglutarate + NADPH + H+ (R00114, EC 1.4.1.13). Catalysed by glutamate synthase (NADPH) large chain: bpln_1g03020; glutamate synthase (NADPH) small chain: bpln_1g03030.
* L-Glutamate <=> 2-Oxoglutarate. L-Glutamate + NAD+ + H2O <=> 2-Oxoglutarate + Ammonia + NADH + H+ (R00243, EC 1.4.1.3). Catalysed by glutamate dehydrogenase (NAD(P)+): bpln_1g05310.
* 2-Oxoglutarate <=> Succinyl-CoA. 2-Oxoglutarate + CoA + NAD+ <=> Succinyl-CoA + CO2 + NADH + H+ (R08549, EC 1.2.1.105). Catalysed by 2-oxoglutarate dehydrogenase E1 component: bpln_1g15880, bpln_2g27820; dihydrolipoyl dehydrogenase: bpln_1g15900, bpln_1g25660, bpln_2g02850; 2-oxoglutarate dehydrogenase E2 component (dihydrolipoamide succinyltransferase): bpln_1g15890.
* L-Glutamate <=> 4-Aminobutanoate. L-Glutamate <=> 4-Aminobutanoate + CO2 (R00261, EC 4.1.1.15). Catalysed by glutamate decarboxylase: bpln_1g07010.
* 4-Aminobutanoate <=> Succinate semialdehyde. 4-Aminobutanoate + 2-Oxoglutarate <=> Succinate semialdehyde + L-Glutamate (R01648, EC 2.6.1.19). Catalysed by 4-aminobutyrate aminotransferase: bpln_2g04540.
* L-Glutamate <=> L-Glutamyl-tRNA(Glu). tRNA(Glu) + L-Glutamate + ATP <=> L-Glutamyl-tRNA(Glu) + Diphosphate + AMP (R05578, EC 6.1.1.17). Catalysed by glutamyl-tRNA synthetase: bpln_1g24590.
* L-Glutamyl-tRNA(Glu) <=> (S)-4-Amino-5-oxopentanoate. L-Glutamyl-tRNA(Glu) + NADPH + H+ <=> (S)-4-Amino-5-oxopentanoate + tRNA(Glu) + NADP+ (R04109, EC 1.2.1.70). Catalysed by glutamyl-tRNA reductase: bpln_1g03800.
* (S)-4-Amino-5-oxopentanoate <=> 5-Aminolevulinate. 5-Aminolevulinate <=> (S)-4-Amino-5-oxopentanoate (R02272, EC 5.4.3.8). Catalysed by glutamate-1-semialdehyde 2,1-aminomutase: bpln_1g07950, bpln_2g18370, bpln_2g18440.
* 5-Aminolevulinate <=> Porphobilinogen. 2 5-Aminolevulinate <=> Porphobilinogen + 2 H2O (R00036, EC 4.2.1.24). Catalysed by porphobilinogen synthase: bpln_1g02770.
* Porphobilinogen <=> Hydroxymethylbilane. 4 Porphobilinogen + H2O <=> Hydroxymethylbilane + 4 Ammonia (R00084, EC 2.5.1.61). Catalysed by hydroxymethylbilane synthase: bpln_1g28470.
* Hydroxymethylbilane <=> Uroporphyrinogen III. Hydroxymethylbilane <=> Uroporphyrinogen III + H2O (R03165, EC 4.2.1.75). Catalysed by uroporphyrinogen III methyltransferase / synthase: bpln_1g28460.
* Uroporphyrinogen III <=> Precorrin 2. 2 S-Adenosyl-L-methionine + Uroporphyrinogen III <=> 2 S-Adenosyl-L-homocysteine + Precorrin 2 (R03194, EC 2.1.1.107). Catalysed by uroporphyrin-III C-methyltransferase: bpln_1g28910, bpln_2g17500; uroporphyrinogen III methyltransferase / synthase: bpln_1g28460.
* Isocitrate <=> Glyoxylate. Isocitrate <=> Succinate + Glyoxylate (R00479, EC 4.1.3.1). Catalysed by isocitrate/methylisocitrate lyase: bpln_1g24520.
* 3-Phospho-D-glycerate <=> 3-Phosphonooxypyruvate. 3-Phospho-D-glycerate + NAD+ <=> 3-Phosphonooxypyruvate + NADH + H+ (R01513, EC 1.1.1.95). Catalysed by D-3-phosphoglycerate dehydrogenase / 2-oxoglutarate reductase: bpln_1g01080, bpln_1g34980, bpln_2g15760.
* Glycerone phosphate <=> Methylglyoxal. Glycerone phosphate <=> Methylglyoxal + Orthophosphate (R01016, EC 4.2.3.3). Catalysed by methylglyoxal synthase: bpln_1g27420.
* D-Ribose 5-phosphate <=> 5-Phospho-alpha-D-ribose 1-diphosphate. ATP + D-Ribose 5-phosphate <=> AMP + 5-Phospho-alpha-D-ribose 1-diphosphate (R01049, EC 2.7.6.1). Catalysed by ribose-phosphate pyrophosphokinase: bpln_1g32020.
* D-Lysine <=> 6-Amino-2-oxohexanoate. D-Lysine + 2-Oxo acid <=> 6-Amino-2-oxohexanoate + D-Amino acid (R02851, EC 2.6.1.21). Catalysed by D-alanine transaminase: bpln_1g32850.
* Delta1-Piperideine-2-carboxylate <=> L-Pipecolate. L-Pipecolate + NAD+ <=> Delta1-Piperideine-2-carboxylate + NADH + H+ (R02201, EC 1.5.1.1). Catalysed by 1-piperideine-2-carboxylate/1-pyrroline-2-carboxylate reductase [NAD(P)H]: bpln_2g21410.
* L-Serine <=> O-Acetyl-L-serine. L-Serine + Acetyl-CoA <=> O-Acetyl-L-serine + CoA (R00586, EC 2.3.1.30). Catalysed by serine O-acetyltransferase: bpln_1g24970, bpln_2g00750.
* L-Serine <=> 5,10-Methylenetetrahydromethanopterin. L-Serine + 5,6,7,8-Tetrahydromethanopterin <=> 5,10-Methylenetetrahydromethanopterin + Glycine + H2O (R09099, EC 2.1.2.1). Catalysed by glycine hydroxymethyltransferase: bpln_1g06620, bpln_2g04230.
* 2-Phospho-D-glycerate <=> 3-Phospho-D-glycerate (R01518, EC 5.4.2.11). Catalysed by 2,3-bisphosphoglycerate-dependent phosphoglycerate mutase: bpln_1g32550; 2,3-bisphosphoglycerate-dependent phosphoglycerate mutase: bpln_1g05460.
* alpha-D-Glucose 6-phosphate <=> beta-D-Fructose 6-phosphate (R02740, EC 5.3.1.9). Catalysed by glucose-6-phosphate isomerase: bpln_1g22490.
* Homogentisate <=> 4-Maleylacetoacetate. Homogentisate + Oxygen <=> 4-Maleylacetoacetate (R02519, EC 1.13.11.5). Catalysed by homogentisate 1,2-dioxygenase: bpln_2g25230.
* 4-Maleylacetoacetate <=> 4-Fumarylacetoacetate (R03181, EC 5.2.1.2). Catalysed by maleylacetoacetate isomerase: bpln_1g32110.
* 3-Fumarylpyruvate <=> Fumarate + Pyruvate. 3-Fumarylpyruvate + H2O <=> Fumarate + Pyruvate (R01085, EC 3.7.1.20). Catalysed by fumarylpyruvate hydrolase: bpln_2g13860.
* 4-Hydroxybenzoate <=> Phenol. 4-Hydroxybenzoate <=> Phenol + CO2 (R01238, EC 4.1.1.61). Catalysed by flavin prenyltransferase: bpln_1g03760.
* 3,4-Dihydroxybenzoate <=> 3-Carboxy-cis,cis-muconate. 3,4-Dihydroxybenzoate + Oxygen <=> 3-Carboxy-cis,cis-muconate (R01631, EC 1.13.11.3). Catalysed by protocatechuate 3,4-dioxygenase, alpha subunit: bpln_2g14110; protocatechuate 3,4-dioxygenase, beta subunit: bpln_2g14120.
* Formate <=> CO2. Formate + NAD+ <=> H+ + CO2 + NADH (R00519, EC 1.17.1.9). Catalysed by formate dehydrogenase major subunit: bpln_1g08510, bpln_2g18560, bpln_2g18570; formate dehydrogenase iron-sulfur subunit: bpln_1g08520, bpln_2g18550; formate dehydrogenase subunit delta: bpln_1g08500; formate dehydrogenase subunit gamma: bpln_1g08530, bpln_2g18540.
* 4-Hydroxybenzoate <=> 3,4-Dihydroxybenzoate. 4-Hydroxybenzoate + Oxygen + NADPH + H+ <=> 3,4-Dihydroxybenzoate + NADP+ + H2O (R01298, EC 1.14.13.2). Catalysed by p-hydroxybenzoate 3-monooxygenase: bpln_2g00790.
* 4-Hydroxybenzoate <=> 4-Hydroxybenzoyl-CoA. 4-Hydroxybenzoyl-CoA + H2O <=> 4-Hydroxybenzoate + CoA (R01301, EC 3.1.2.23). Catalysed by 4-hydroxybenzoyl-CoA thioesterase: bpln_2g15030.
* Formaldehyde <=> Formate. Formaldehyde + NAD+ + H2O <=> Formate + NADH + H+ (R00604, EC 1.2.1.46). Catalysed by glutathione-independent formaldehyde dehydrogenase: bpln_1g19250, bpln_2g08470.
* S-(Hydroxymethyl)glutathione <=> S-Formylglutathione. S-(Hydroxymethyl)glutathione + NAD+ <=> S-Formylglutathione + NADH + H+ (R06983, EC 1.1.1.284). Catalysed by S-(hydroxymethyl)glutathione dehydrogenase / alcohol dehydrogenase: bpln_1g30040, bpln_2g13350.
* S-Formylglutathione <=> Formate. S-Formylglutathione + H2O <=> Formate + Glutathione (R00527, EC 3.1.2.12). Catalysed by S-formylglutathione hydrolase: bpln_1g30030.
* D-Gluconic acid <=> 6-Phospho-D-gluconate. ATP + D-Gluconic acid <=> ADP + 6-Phospho-D-gluconate (R01737, EC 2.7.1.12). Catalysed by gluconokinase: bpln_1g05280.
* D-Gluconic acid <=> 2-Keto-D-gluconic acid. D-Gluconic acid + NADP+ <=> 2-Keto-D-gluconic acid + NADPH + H+ (R01739, EC 1.1.1.215). Catalysed by glyoxylate/hydroxypyruvate/2-ketogluconate reductase: bpln_1g09270, bpln_1g19890.
* D-Gluconic acid <=> 2-Keto-D-gluconic acid. D-Gluconic acid + FAD <=> 2-Keto-D-gluconic acid + FADH2 (R01741, EC 1.1.99.3). Catalysed by gluconate 2-dehydrogenase alpha chain: bpln_1g19170, bpln_2g10040; gluconate 2-dehydrogenase gamma chain: bpln_1g19180, bpln_2g10030; gluconate 2-dehydrogenase (acceptor) , cytochrome c subunit: bpln_2g04160, bpln_2g10050.
* 2-Dehydro-3-deoxy-D-gluconate <=> (4S)-4,6-Dihydroxy-2,5-dioxohexanoate. 2-Dehydro-3-deoxy-D-gluconate + NAD+ <=> (4S)-4,6-Dihydroxy-2,5-dioxohexanoate + NADH + H+ (R01542, EC 1.1.1.127). Catalysed by 2-dehydro-3-deoxy-D-gluconate 5-dehydrogenase: bpln_1g25030.
* L-Aspartate 4-semialdehyde <=> (2S,4S)-4-Hydroxy-2,3,4,5-tetrahydrodipicolinate. L-Aspartate 4-semialdehyde + Pyruvate <=> (2S,4S)-4-Hydroxy-2,3,4,5-tetrahydrodipicolinate + H2O (R10147, EC 4.3.3.7). Catalysed by 4-hydroxy-tetrahydrodipicolinate synthase: bpln_1g10530, bpln_1g25260, bpln_1g33320, bpln_2g09740.
* (2S,3S)-2-Acetamido-3-hydroxy-4-aminobutyrate <=> 4-Amino-L-allothreonine. (2S,3S)-2-Acetamido-3-hydroxy-4-aminobutyrate + H2O <=> 4-Amino-L-allothreonine + Acetate (R13639, EC 3.5.1.125). Catalysed by N2-acetyl-L-2,4-diaminobutanoate deacetylase: bpln_1g19430.
* Pimeloyl-CoA <=> 6-Carboxyhex-2-enoyl-CoA. Pimeloyl-CoA + NAD+ <=> 6-Carboxyhex-2-enoyl-CoA + NADH + H+ (R05311, EC 1.3.1.62). Catalysed by pimeloyl-CoA dehydrogenase large subunit: bpln_1g26870; pimeloyl-CoA dehydrogenase small subunit: bpln_1g26860.
* 3-Hydroxypimeloyl-CoA <=> 3-Oxopimeloyl-CoA. 3-Hydroxypimeloyl-CoA + NAD+ <=> 3-Oxopimeloyl-CoA + NADH + H+ (R05305, EC 1.1.1.35). Catalysed by 3-hydroxyacyl-CoA dehydrogenase: bpln_1g22360, bpln_1g31350, bpln_1g32740.
* 3-Oxopimeloyl-CoA <=> Glutaryl-CoA. 3-Oxopimeloyl-CoA + CoA <=> Glutaryl-CoA + Acetyl-CoA (R05586, EC 2.3.1.16). Catalysed by acetyl-CoA acyltransferase: bpln_1g22340, bpln_1g31340.
* Xanthine <=> Urate. Xanthine + NAD+ + H2O <=> Urate + NADH + H+ (R02103, EC 1.17.1.4). Catalysed by xanthine dehydrogenase YagR molybdenum-binding subunit: bpln_2g25500; xanthine dehydrogenase YagS FAD-binding subunit: bpln_2g25490; xanthine dehydrogenase small subunit: bpln_1g06830; xanthine dehydrogenase large subunit: bpln_1g06840; xanthine dehydrogenase YagT iron-sulfur-binding subunit: bpln_2g25480.
* 5-Hydroxyisourate <=> 5-Hydroxy-2-oxo-4-ureido-2,5-dihydro-1H-imidazole-5-carboxylate. 5-Hydroxyisourate + H2O <=> 5-Hydroxy-2-oxo-4-ureido-2,5-dihydro-1H-imidazole-5-carboxylate (R06601, EC 3.5.2.17). Catalysed by 5-hydroxyisourate hydrolase: bpln_1g23080.
* (S)-Allantoin <=> Allantoate. (S)-Allantoin + H2O <=> Allantoate (R02425, EC 3.5.2.5). Catalysed by allantoinase: bpln_1g23140.
* Allantoate <=> (S)-Ureidoglycolate + Urea. Allantoate + H2O <=> (S)-Ureidoglycolate + Urea (R02422, EC 3.5.3.4). Catalysed by allantoicase: bpln_1g05100, bpln_1g23120.
* Urea <=> HCO3- + Ammonia. Urea + 2 H2O <=> HCO3- + 2 Ammonia (R13420, EC 3.5.1.5). Catalysed by urease subunit alpha: bpln_1g07340; urease subunit beta: bpln_1g07350; urease subunit gamma: bpln_1g07360.
* Ammonia <=> L-Glutamine. ATP + L-Glutamate + Ammonia <=> ADP + Orthophosphate + L-Glutamine (R00253, EC 6.3.1.2). Catalysed by glutamine synthetase: bpln_1g25920, bpln_1g26030, bpln_2g20640.
* (S)-Allantoin <=> (R)(-)-Allantoin (R03925, EC 5.1.99.3). Catalysed by allantoin racemase: bpln_1g23150.
* Urate <=> 5-Hydroxyisourate. Urate + NADH + H+ + Oxygen <=> 5-Hydroxyisourate + NAD+ + H2O (R09514, EC 1.14.13.113). Catalysed by FAD-dependent urate hydroxylase: bpln_2g16340.
* Acrylic acid <=> Acrylamide. Acrylic acid + Ammonia <=> Acrylamide + H2O (R05551, EC 3.5.1.4). Catalysed by amidase: bpln_1g01790, bpln_1g25050, bpln_2g10910, bpln_2g12740, bpln_2g16370, bpln_2g18430, bpln_2g21050.
* 3'-Phosphoadenylyl sulfate <=> Adenylyl sulfate. 3'-Phosphoadenylyl sulfate + H2O <=> Adenylyl sulfate + Orthophosphate (R00508, EC 3.1.3.7). Catalysed by 3'(2'), 5'-bisphosphate nucleotidase: bpln_2g01330.
* O-Succinyl-L-homoserine + Hydrogen sulfide <=> L-Homocysteine + Succinate (R01288, EC 2.5.1.-). Catalysed by O-succinylhomoserine sulfhydrylase: bpln_2g18710.
* Hydrogen sulfide <=> Polysulfide. n Hydrogen sulfide + n Quinone <=> Polysulfide + n Hydroquinone (R10152, EC 1.8.5.4). Catalysed by sulfide:quinone oxidoreductase: bpln_1g20020.
* 3-Oxoadipate <=> 2-Maleylacetate. 3-Oxoadipate + NAD+ <=> 2-Maleylacetate + NADH + H+ (R02988, EC 1.3.1.32). Catalysed by maleylacetate reductase: bpln_1g12760.
* 3-Oxoadipate <=> 2-Maleylacetate. 3-Oxoadipate + NADP+ <=> 2-Maleylacetate + NADPH + H+ (R02989, EC 1.3.1.32). Catalysed by maleylacetate reductase: bpln_1g12760.
* 3-Oxoadipate <=> 3-Oxoadipyl-CoA. Succinyl-CoA + 3-Oxoadipate <=> Succinate + 3-Oxoadipyl-CoA (R02990, EC 2.8.3.6). Catalysed by 3-oxoadipate CoA-transferase, alpha subunit: bpln_2g00800; 3-oxoadipate CoA-transferase, beta subunit: bpln_2g00810.
* Thiosulfate <=> Sulfite. Thiosulfate + Cyanide ion <=> Sulfite + Thiocyanate (R01931, EC 2.8.1.1). Catalysed by thiosulfate/3-mercaptopyruvate sulfurtransferase: bpln_2g21690.
* Parapyruvate <=> Pyruvate. Parapyruvate <=> 2 Pyruvate (R00008, EC 4.1.3.17). Catalysed by 4-hydroxy-4-methyl-2-oxoglutarate aldolase: bpln_2g21090.
* D-Glucose 1-phosphate <=> UDP-glucose. UTP + D-Glucose 1-phosphate <=> Diphosphate + UDP-glucose (R00289, EC 2.7.7.9). Catalysed by UTP--glucose-1-phosphate uridylyltransferase: bpln_1g15110, bpln_2g06930, bpln_2g18620.
* UDP-glucose <=> UDP-glucuronate. UDP-glucose + H2O + 2 NAD+ <=> UDP-glucuronate + 2 NADH + 2 H+ (R00286, EC 1.1.1.22). Catalysed by UDPglucose 6-dehydrogenase: bpln_1g08770, bpln_2g06920, bpln_2g22220.
* 4-Carboxy-4-hydroxy-2-oxoadipate <=> Pyruvate + Oxaloacetate. 4-Carboxy-4-hydroxy-2-oxoadipate <=> Oxaloacetate + Pyruvate (R00350, EC 4.1.3.17). Catalysed by 4-hydroxy-4-methyl-2-oxoglutarate aldolase: bpln_2g21090.
* O-Phospho-L-serine <=> L-Serine. O-Phospho-L-serine + H2O <=> L-Serine + Orthophosphate (R00582, EC 3.1.3.3). Catalysed by phosphoserine phosphatase: bpln_1g20180.
* (R)-Lactate <=> Pyruvate. (R)-Lactate + NAD+ <=> Pyruvate + NADH + H+ (R00704, EC 1.1.1.28). Catalysed by D-lactate dehydrogenase (quinone): bpln_2g27730.
* Ethanol <=> Acetaldehyde. Ethanol + NADP+ <=> Acetaldehyde + NADPH + H+ (R00746, EC 1.1.1.2). Catalysed by alcohol dehydrogenase (NADP+): bpln_1g34710.
* Ethanol <=> Acetaldehyde. Ethanol + NAD+ <=> Acetaldehyde + NADH + H+ (R00754, EC 1.1.1.1). Catalysed by S-(hydroxymethyl)glutathione dehydrogenase / alcohol dehydrogenase: bpln_1g30040, bpln_2g13350; alcohol dehydrogenase, propanol-preferring: bpln_1p1270, bpln_2g08080; alcohol dehydrogenase: bpln_2g21230.
* D-Fructose 1-phosphate <=> Glycerone phosphate. D-Fructose 1-phosphate <=> Glycerone phosphate + D-Glyceraldehyde (R02568, EC 4.1.2.13). Catalysed by fructose-bisphosphate aldolase, class II: bpln_1g30220.
* alpha-D-Glucose <=> beta-D-Glucose (R01602, EC 5.1.3.3). Catalysed by aldose 1-epimerase: bpln_1g04950, bpln_1g14820, bpln_1g22710, bpln_2g02300, bpln_2g14030, bpln_2g14040.
* D-Glucono-1,5-lactone <=> D-Gluconic acid. D-Glucono-1,5-lactone + H2O <=> D-Gluconic acid (R01519, EC 3.1.1.17). Catalysed by gluconolactonase: bpln_2g15750.
* beta-D-Glucose <=> beta-D-Glucose 6-phosphate. ATP + beta-D-Glucose <=> ADP + beta-D-Glucose 6-phosphate (R01600, EC 2.7.1.2). Catalysed by glucokinase: bpln_1g07980.
* beta-D-Glucose <=> beta-D-Glucose 6-phosphate. Polyphosphate + beta-D-Glucose <=> Polyphosphate + beta-D-Glucose 6-phosphate (R02187, EC 2.7.1.63). Catalysed by polyphosphate glucokinase: bpln_2g14270.
* alpha-D-Glucose <=> alpha-D-Glucose 6-phosphate. ATP + alpha-D-Glucose <=> ADP + alpha-D-Glucose 6-phosphate (R01786, EC 2.7.1.2). Catalysed by glucokinase: bpln_1g07980.
* alpha-D-Glucose <=> alpha-D-Glucose 6-phosphate. Polyphosphate + alpha-D-Glucose <=> Polyphosphate + alpha-D-Glucose 6-phosphate (R02189, EC 2.7.1.63). Catalysed by polyphosphate glucokinase: bpln_2g14270.
* D-Glucose 1-phosphate <=> alpha-D-Glucose 6-phosphate (R00959, EC 5.4.2.2). Catalysed by phosphomannomutase / phosphoglucomutase: bpln_1g07270.
* Butanal <=> Butanoyl-CoA. Butanal + CoA + NAD+ <=> Butanoyl-CoA + NADH + H+ (R01172, EC 1.2.1.10). Catalysed by acetaldehyde dehydrogenase: bpln_1g12700, bpln_2g02940.
* Butanoyl-CoA <=> Crotonoyl-CoA. Butanoyl-CoA + NAD+ <=> Crotonoyl-CoA + NADH + H+ (R01171, EC 1.3.1.44). Catalysed by enoyl-[acyl-carrier protein] reductase / trans-2-enoyl-CoA reductase (NAD+): bpln_2g27060.
* myo-Inositol <=> 2,4,6/3,5-Pentahydroxycyclohexanone. myo-Inositol + NAD+ <=> 2,4,6/3,5-Pentahydroxycyclohexanone + NADH + H+ (R01183, EC 1.1.1.18). Catalysed by myo-inositol 2-dehydrogenase / D-chiro-inositol 1-dehydrogenase: bpln_1g15020, bpln_1g15030.
* 2,4,6/3,5-Pentahydroxycyclohexanone <=> 3D-3,5/4-Trihydroxycyclohexane-1,2-dione. 2,4,6/3,5-Pentahydroxycyclohexanone <=> 3D-3,5/4-Trihydroxycyclohexane-1,2-dione + H2O (R02782, EC 4.2.1.44). Catalysed by inosose dehydratase: bpln_1g14950.
* 3D-3,5/4-Trihydroxycyclohexane-1,2-dione <=> 5-Deoxy-D-glucuronate. 3D-3,5/4-Trihydroxycyclohexane-1,2-dione + H2O <=> 5-Deoxy-D-glucuronate (R08603, EC 3.7.1.22). Catalysed by 3D-(3,5/4)-trihydroxycyclohexane-1,2-dione acylhydrolase (decyclizing): bpln_1g14960.
* 5-Deoxy-D-glucuronate <=> 2-Deoxy-5-keto-D-gluconic acid (R08503, EC 5.3.1.30). Catalysed by 5-deoxy-glucuronate isomerase: bpln_1g14940.
* 2-Deoxy-5-keto-D-gluconic acid <=> 2-Deoxy-5-keto-D-gluconic acid 6-phosphate. 2-Deoxy-5-keto-D-gluconic acid + ATP <=> 2-Deoxy-5-keto-D-gluconic acid 6-phosphate + ADP (R05661, EC 2.7.1.92). Catalysed by 5-dehydro-2-deoxygluconokinase: bpln_1g14970.
